Histidine metabolism in Ruminococcus bicirculans (metagenomic species pangenome msp_0013)
Subsystem of Gut microbiome atlas model msp_0013, a genome-scale metabolic model of Ruminococcus bicirculans (metagenomic species pangenome msp_0013). It holds 14 reactions.
The model file names no subsystems; reactions are grouped by the subsystem or pathway that their identifiers have in BiGG, VMH, KEGG or MetaCyc, so a group may be only a fragment of its pathway.

1. 1-(5-Phospho-D-ribosyl)-ATP:pyrophosphate phosphoribosyl-transferase (rxn00789), EC 2.4.2.17
   ATP + PRPP → PPi + Phosphoribosyl-ATP  (cytosol)

2. Phosphoribosyl-ATP pyrophosphohydrolase (rxn02834), EC 3.6.1.31
   H2O + Phosphoribosyl-ATP → PPi + Phosphoribosyl-AMP  (cytosol)

3. 1-(5-phospho-D-ribosyl)-AMP 1,6-hydrolase (rxn02835), EC 3.5.4.19
   H2O + Phosphoribosyl-AMP ⇌ phosphoribosylformiminoaicar-phosphate  (cytosol)

4. N-(5'-Phospho-D-ribosylformimino)-5-amino-1- (rxn03175), EC 5.3.1.16
   phosphoribosylformiminoaicar-phosphate ⇌ phosphoribulosylformimino-AICAR-phosphate  (cytosol)

5. Imidazole-glycerol-3-phosphate synthase (rxn03135), EC 2.4.2.-, 4.1.3.-, 4.3.2.10
   L-Glutamine + phosphoribulosylformimino-AICAR-phosphate → L-Glutamate + H+ + D-erythro-imidazol-glycerol-phosphate + AICAR  (cytosol)

6. 5-Formiminotetrahydrofolate:L-glutamate N-formiminotransferase (rxn01641), EC 2.1.2.5
   L-Glutamate + 5-Formiminotetrahydrofolate ⇌ Tetrahydrofolate + N-Formimino-L-glutamate  (cytosol)

7. 5-Amino-2-oxopentanoate:2-oxoglutarate aminotransferase (rxn02320), EC 2.6.1.9
   2-Oxoglutarate + L-histidinol-phosphate ⇌ L-Glutamate + imidazole acetol-phosphate  (cytosol)

8. D-erythro-1-(Imidazol-4-yl)glycerol 3-phosphate hydro-lyase (rxn02473), EC 4.2.1.19
   D-erythro-imidazol-glycerol-phosphate → H2O + imidazole acetol-phosphate  (cytosol)

9. 4-imidazolone-5-propanoate amidohydrolase (rxn01642), EC 3.5.2.7
   H2O + 4-Imidazolone-5-propanoate → N-Formimino-L-glutamate  (cytosol)

10. L-Histidinol-phosphate phosphohydrolase (rxn02160), EC 3.1.3.15
   H2O + L-histidinol-phosphate → Phosphate + H+ + L-Histidinol  (cytosol)

11. Imidazole acetaldehyde:NAD+ oxidoreductase (rxn02853), EC 1.2.1.3
   H2O + NAD + Imidazole acetaldehyde → NADH + 2 H+ + 4-Imidazoleacetate  (cytosol)

12. L-Histidine:beta-alanine ligase (AMP-forming) (rxn00864), EC 6.3.2.11
   ATP + beta-Alanine + L-Histidine → PPi + AMP + Carnosine  (cytosol)

13. Nalpha-(beta-alanyl)-L-histidine hydrolase (rxn00865), EC 3.4.13.3, 3.4.13.20
   H2O + Carnosine ⇌ beta-Alanine + L-Histidine  (cytosol)

14. N(pai)-Methyl-L-histidine:beta-alanine ligase (AMP-forming) (rxn02352), EC 3.4.13.20, 6.3.2.11
   ATP + beta-Alanine + 1-Methylhistidine → PPi + AMP + Anserine  (cytosol)